Cardiolipin Biosynthesis CL(18:1(11Z)/18:1(9Z)/22:5(7Z,10Z,13Z,16Z,19Z)/18:2(9Z,12Z)) (SMP0094127, PW095148)

Organism: Rattus norvegicus
Category: Metabolic

Summary
Cardiolipin (CL) is an important component of the inner mitochondrial membrane where it constitutes about 20% of the total lipid composition. It is essential for the optimal function of numerous enzymes that are involved in mitochondrial energy metabolism (Wikipedia). Cardiolipin biosynthesis occurs mainly in the mitochondria, but there also exists an alternative synthesis route for CDP-diacylglycerol that takes place in the endoplasmic reticulum. This second route may supplement this pathway. All membrane-localized enzymes are coloured dark green in the image. First, dihydroxyacetone phosphate (or glycerone phosphate) from glycolysis is used by the cytosolic enzyme glycerol-3-phosphate dehydrogenase [NAD(+)] to synthesize sn-glycerol 3-phosphate. Second, the mitochondrial outer membrane enzyme glycerol-3-phosphate acyltransferase esterifies an acyl-group to the sn-1 position of sn-glycerol 3-phosphate to form 1-acyl-sn-glycerol 3-phosphate (lysophosphatidic acid or LPA). Third, the enzyme 1-acyl-sn-glycerol-3-phosphate acyltransferase converts LPA into phosphatidic acid (PA or 1,2-diacyl-sn-glycerol 3-phosphate) by esterifying an acyl-group to the sn-2 position of the glycerol backbone. PA is then transferred to the inner mitochondrial membrane to continue cardiolipin synthesis. Fourth, magnesium-dependent phosphatidate cytidylyltransferase catalyzes the conversion of PA into CDP-diacylglycerol. Fifth, CDP-diacylglycerol--glycerol-3-phosphate 3-phosphatidyltransferase synthesizes phosphatidylglycerophosphate (PGP). Sixth, phosphatidylglycerophosphatase and protein-tyrosine phosphatase dephosphorylates PGP to form phosphatidylglycerol (PG). Last, cardiolipin synthase catalyzes the synthesis of cardiolipin by transferring a phosphatidyl group from a second CDP-diacylglycerol to PG. It requires a divalent metal cation cofactor.

Reactions
1. NADH + Dihydroxyacetone phosphate + Hydrogen Ion => NAD + Glycerol 3-phosphate; enzyme: Glycerol-3-phosphate dehydrogenase [NAD(+)], cytoplasmic (Gpd1l)
2. Glycerol 3-phosphate + cis-Vaccenoyl-CoA => Coenzyme A + LPA(18:1(11Z)/0:0); enzyme: Glycerol-3-phosphate acyltransferase 2, mitochondrial (Gpat2)
3. Oleoyl-CoA + LPA(18:1(11Z)/0:0) => Coenzyme A + PA(18:1(11Z)/18:1(9Z)); enzyme: 1-acylglycerol-3-phosphate O-acyltransferase 1
4. Transport: PA(18:1(11Z)/18:1(9Z)) [Mitochondrial Outer Membrane] => PA(18:1(11Z)/18:1(9Z)) [Mitochondrial Inner Membrane]
5. Cytidine triphosphate + PA(18:1(11Z)/18:1(9Z)) => CDP-DG(18:1(11Z)/18:1(9Z)) + Pyrophosphate; enzyme: Phosphatidate cytidylyltransferase (Cds2); EC 2.7.7.41
6. CDP-DG(18:1(11Z)/18:1(9Z)) + Glycerol 3-phosphate => Cytidine monophosphate + PGP(18:1(11Z)/18:1(9Z)); enzyme: CDP-diacylglycerol--glycerol-3-phosphate 3-phosphatidyltransferase (Pgs1); EC 2.7.8.5
7. PGP(18:1(11Z)/18:1(9Z)) + Water => PG(18:1(11Z)/18:1(9Z)) + Phosphate; enzyme: Phosphatidylglycerophosphatase and protein-tyrosine phosphatase 1 (Ptpmt1)
8. CDP-DG(22:5(7Z,10Z,13Z,16Z,19Z)/18:2(9Z,12Z)) + PG(18:1(11Z)/18:1(9Z)) => Cytidine monophosphate + CL(18:1(11Z)/18:1(9Z)/22:5(7Z,10Z,13Z,16Z,19Z)/18:2(9Z,12Z)); enzyme: Cardiolipin synthase (CMP-forming) (Crls1)

Linked pathways
Glycolysis via Dihydroxyacetone phosphate

Proteins
Phosphatidate cytidylyltransferase (Cds2, G3V8W2); Phosphatidylglycerophosphatase and protein-tyrosine phosphatase 1 (Ptpmt1, G3V7B6); CDP-diacylglycerol--glycerol-3-phosphate 3-phosphatidyltransferase (Pgs1, D4A5W8); Cardiolipin synthase (CMP-forming) (Crls1, Q5U2V5); Glycerol-3-phosphate dehydrogenase [NAD(+)] (Gpd1l, D3ZAP9); Glycerol-3-phosphate acyltransferase 2, mitochondrial (Gpat2, D3ZI76); 1-acylglycerol-3-phosphate O-acyltransferase 1

Metabolites
CDP-DG(18:1(11Z)/18:1(9Z)); CDP-DG(22:5(7Z,10Z,13Z,16Z,19Z)/18:2(9Z,12Z)); CL(18:1(11Z)/18:1(9Z)/22:5(7Z,10Z,13Z,16Z,19Z)/18:2(9Z,12Z)); Coenzyme A; Cytidine monophosphate; Cytidine triphosphate; Dihydroxyacetone phosphate; Glycerol 3-phosphate; Hydrogen Ion; LPA(18:1(11Z)/0:0); NAD; NADH; Oleoyl-CoA; PA(18:1(11Z)/18:1(9Z)); PG(18:1(11Z)/18:1(9Z)); PGP(18:1(11Z)/18:1(9Z)); Phosphate; Pyrophosphate; Water; cis-Vaccenoyl-CoA